merged_model_2293 (alyamahmoud/coinfection_modeling): Pyruvate Metabolism
Organism: an organism or community that the file does not name
10 reactions and 13 genes.

1. acetyl-CoA synthetase, EC 6.2.1.1
   Acetate + ATP + CoA -> Acetyl-CoA + AMP + Diphosphate  (c vch)
   Genes: VC0298

2. acetaldehyde dehydrogenase (acetylating), EC 1.2.1.10
   Acetaldehyde + CoA + NAD+ <-> Acetyl-CoA + H+ + NADH  (c vch)
   Genes: VC2033

3. pyruvate synthase, EC 1.2.7.1
   CoA + 2 flavodoxin semi oxidized + Pyruvate <-> Acetyl-CoA + CO2 + 2 Flavodoxin reduced + H+  (c vch)
   Genes: (VC2099 and VCA0530) or (VC2420 and VCA0530)

4. phosphotransacetylase, EC 2.3.1.8
   Acetyl-CoA + Phosphate <-> Acetyl phosphate + CoA  (c vch)
   Genes: VC1097

5. acetate kinase, EC 2.7.2.1
   Acetate + ATP <-> Acetyl phosphate + ADP  (c vch)
   Genes: VC1098 or VCA0235

6. alcohol dehydrogenase (ethanol), EC 1.1.1.1
   Ethanol + NAD+ <-> Acetaldehyde + H+ + NADH  (c vch)
   Genes: VC2033

7. D-lactate dehydrogenase, EC 1.1.1.28
   D-Lactate + NAD+ <-> H+ + NADH + Pyruvate  (c vch)
   Genes: VCA0192

8. pyruvate formate lyase
   CoA + Pyruvate -> Acetyl-CoA + Formate  (c vch)
   Genes: (VC1869 and VC1866) or (VC1869 and VC1866) or (VC1866 and VC1869) or ((VC1869 and VC1866) and VC2361)

9. Pyruvate flavodoxin oxidoreductase
   2-3-dihydroxybenzoylserine trimer-Fe-III + CoA + H+ + Pyruvate -> 2-3-dihydroxybenzoylserine trimer-Fe-III + Acetyl-CoA + CO2  (c vch)
   Genes: (VC2099 and VCA0530) or (VC2420 and VCA0530)

10. oxaloacetate decarboxylase, EC 4.1.1.3
   H+ + Oxaloacetate -> CO2 + Pyruvate  (c vch)
   Genes: VC0285

Genes: VC2033, VC0298, VCA0192, VC0285, VC1869, VC1866, VC2361, VC2099, VCA0530, VC2420, VC1097, VC1098, VCA0235